SRR9205697.asm1 (Gibbons-Lab/2021_microbiome_course_data): Alginate biosynthesis
Organism: an organism or community that the file does not name
4 reactions and 2 genes.
The model file names no subsystems; reactions are grouped by the subsystem or pathway that their identifiers have in BiGG, VMH, KEGG or MetaCyc, so a group may be only a fragment of its pathway.

1. GDP mannose 6 dehydrogenase (GDPMANNDH)
   GDP-D-mannose + H2O + 2 Nicotinamide adenine dinucleotide => GDP D mannuronate + 3 H+ + 2 Nicotinamide adenine dinucleotide - reduced  (cytosol)
   Genes: k141_3_50

2. Prealginate biosynthesis from KT2440 (PALGSKT)
   5 GDP D mannuronate [cytosol] + H2O [cytosol] => 5 GDP [cytosol] + 5 H+ [periplasm] + Prealginate KT2440 beta 1 4 linked copolymers of beta D mannuronic acid 5 units [periplasm]

3. O Acetylation of Alginate  5 units   acetyl coa dependent (ALGAC5)
   5 Acetyl-CoA [cytosol] + Prealginate KT2440 beta 1 4 linked copolymers of beta D mannuronic acid 5 units [periplasm] => Alginate 5 units of D mannuronate completelly acetylated [periplasm] + 5 Coenzyme A [cytosol]
   Genes: k141_33_210

4. Alginate secretion  AlgE dependent (ALGSex6)
   Alginate 5 units of D mannuronate completelly acetylated [periplasm] => Alginate 5 units of D mannuronate completelly acetylated [extracellular space]